MegaModel for ASV00516;seqs=38063;samples=113 from 1 members (ModelSEED/MicrobiomeNotebooks): Cell Envelope Biosynthesis
Organism: an organism or community that the file does not name
31 reactions and 19 genes.
The model file names no subsystems; reactions are grouped by the subsystem or pathway that their identifiers have in BiGG, VMH, KEGG or MetaCyc, so a group may be only a fragment of its pathway.

1. 3-oxoacyl-[acyl-carrier-protein] reductase (n-C4:0) (3OAR40), EC 1.1.1.100
   Acetoacetyl-ACP + H+ + NADPH ⇌ (3R)-3-Hydroxyacyl-[acyl-carrier protein] + NADP+  (cytosol)
   Genes: Candidatus_Borkfalki_ceftriaxoniphila_HDS1380.RAST.CDS.703 or Candidatus_Borkfalki_ceftriaxoniphila_HDS1380.RAST.CDS.728 or Candidatus_Borkfalki_ceftriaxoniphila_HDS1380.RAST.CDS.182
   MetaNetX MNXR74285

2. 3-oxoacyl-[acyl-carrier-protein] synthase (n-C10:0) (3OAS100), EC 2.3.1.41
   Malonyl-[acyl-carrier protein] + Octanoyl-ACP (n-C8:0ACP) + H+ → CO2 + 3-Oxodecanoyl-[acyl-carrier protein] + acyl carrier protein  (cytosol)
   Genes: Candidatus_Borkfalki_ceftriaxoniphila_HDS1380.RAST.CDS.727 and Candidatus_Borkfalki_ceftriaxoniphila_HDS1380.RAST.CDS.732
   MetaNetX MNXR81380

3. 3-oxoacyl-[acyl-carrier-protein] reductase (n-C10:0) (3OAR100), EC 1.1.1.100
   3-Oxodecanoyl-[acyl-carrier protein] + H+ + NADPH ⇌ (R)-3-Hydroxydecanoyl-[acyl-carrier protein] + NADP+  (cytosol)
   Genes: Candidatus_Borkfalki_ceftriaxoniphila_HDS1380.RAST.CDS.728 or Candidatus_Borkfalki_ceftriaxoniphila_HDS1380.RAST.CDS.703 or Candidatus_Borkfalki_ceftriaxoniphila_HDS1380.RAST.CDS.182
   MetaNetX MNXR68183

4. 3-oxoacyl-[acyl-carrier-protein] synthase (n-C12:0) (3OAS120), EC 2.3.1.41
   Decanoyl-ACP (n-C10:0ACP) + H+ + Malonyl-[acyl-carrier protein] → 3-Oxododecanoyl-[acyl-carrier protein] + acyl carrier protein + CO2  (cytosol)
   Genes: Candidatus_Borkfalki_ceftriaxoniphila_HDS1380.RAST.CDS.732 and Candidatus_Borkfalki_ceftriaxoniphila_HDS1380.RAST.CDS.727
   MetaNetX MNXR81381

5. 3-oxoacyl-[acyl-carrier-protein] reductase (n-C12:0) (3OAR120), EC 1.1.1.100
   3-Oxododecanoyl-[acyl-carrier protein] + H+ + NADPH ⇌ (R)-3-Hydroxydodecanoyl-[acyl-carrier protein] + NADP+  (cytosol)
   Genes: Candidatus_Borkfalki_ceftriaxoniphila_HDS1380.RAST.CDS.728 or Candidatus_Borkfalki_ceftriaxoniphila_HDS1380.RAST.CDS.703 or Candidatus_Borkfalki_ceftriaxoniphila_HDS1380.RAST.CDS.182
   MetaNetX MNXR68184

6. 3-oxoacyl-[acyl-carrier-protein] synthase (n-C14:0) (3OAS140), EC 2.3.1.41
   Dodecanoyl-ACP (n-C12:0ACP) + H+ + Malonyl-[acyl-carrier protein] → 3-Oxotetradecanoyl-[acyl-carrier protein] + acyl carrier protein + CO2  (cytosol)
   Genes: Candidatus_Borkfalki_ceftriaxoniphila_HDS1380.RAST.CDS.732 and Candidatus_Borkfalki_ceftriaxoniphila_HDS1380.RAST.CDS.727
   MetaNetX MNXR81382

7. 3-oxoacyl-[acyl-carrier-protein] reductase (n-C14:0) (3OAR140), EC 1.1.1.100
   3-Oxotetradecanoyl-[acyl-carrier protein] + H+ + NADPH ⇌ (R)-3-Hydroxytetradecanoyl-[acyl-carrier protein] + NADP+  (cytosol)
   Genes: Candidatus_Borkfalki_ceftriaxoniphila_HDS1380.RAST.CDS.703 or Candidatus_Borkfalki_ceftriaxoniphila_HDS1380.RAST.CDS.728 or Candidatus_Borkfalki_ceftriaxoniphila_HDS1380.RAST.CDS.182
   MetaNetX MNXR68185

8. 3-oxoacyl-[acyl-carrier-protein] synthase (n-C16:0) (3OAS160), EC 2.3.1.41
   Myristoyl-ACP (n-C14:0ACP) + H+ + Malonyl-[acyl-carrier protein] → 3-Oxohexadecanoyl-[acyl-carrier protein] + acyl carrier protein + CO2  (cytosol)
   Genes: Candidatus_Borkfalki_ceftriaxoniphila_HDS1380.RAST.CDS.732 and Candidatus_Borkfalki_ceftriaxoniphila_HDS1380.RAST.CDS.727
   MetaNetX MNXR81383

9. 3-oxoacyl-[acyl-carrier-protein] reductase (n-C16:0) (3OAR160), EC 1.1.1.100
   3-Oxohexadecanoyl-[acyl-carrier protein] + H+ + NADPH ⇌ R-3-hydroxypalmitoyl-[acyl-carrier protein] + NADP+  (cytosol)
   Genes: Candidatus_Borkfalki_ceftriaxoniphila_HDS1380.RAST.CDS.182 or Candidatus_Borkfalki_ceftriaxoniphila_HDS1380.RAST.CDS.703 or Candidatus_Borkfalki_ceftriaxoniphila_HDS1380.RAST.CDS.728
   MetaNetX MNXR68186

10. 3-oxoacyl-[acyl-carrier-protein] synthase (n-C18:0) (3OAS180), EC 2.3.1.41
   Palmitoyl-ACP (n-C16:0ACP) + H+ + Malonyl-[acyl-carrier protein] → 3-Oxooctadecanoyl-[acyl-carrier protein] + acyl carrier protein + CO2  (cytosol)
   Genes: Candidatus_Borkfalki_ceftriaxoniphila_HDS1380.RAST.CDS.727 and Candidatus_Borkfalki_ceftriaxoniphila_HDS1380.RAST.CDS.732
   MetaNetX MNXR79893

11. 3-oxoacyl-[acyl-carrier-protein] reductase (n-C18:0) (3OAR180), EC 1.1.1.100
   3-Oxooctadecanoyl-[acyl-carrier protein] + H+ + NADPH ⇌ (R)-3-Hydroxyoctadecanoyl-[acyl-carrier protein] + NADP+  (cytosol)
   Genes: Candidatus_Borkfalki_ceftriaxoniphila_HDS1380.RAST.CDS.728 or Candidatus_Borkfalki_ceftriaxoniphila_HDS1380.RAST.CDS.703 or Candidatus_Borkfalki_ceftriaxoniphila_HDS1380.RAST.CDS.182
   MetaNetX MNXR27735

12. 3-oxoacyl-[acyl-carrier-protein] synthase (n-C6:0) (3OAS60), EC 2.3.1.41
   Butyryl-ACP (n-C4:0ACP) + H+ + Malonyl-[acyl-carrier protein] → 3-Oxohexanoyl-[acyl-carrier protein] + acyl carrier protein + CO2  (cytosol)
   Genes: Candidatus_Borkfalki_ceftriaxoniphila_HDS1380.RAST.CDS.727 and Candidatus_Borkfalki_ceftriaxoniphila_HDS1380.RAST.CDS.732
   MetaNetX MNXR81385

13. 3-oxoacyl-[acyl-carrier-protein] reductase (n-C6:0) (3OAR60), EC 1.1.1.100
   3-Oxohexanoyl-[acyl-carrier protein] + H+ + NADPH ⇌ (R)-3-Hydroxyhexanoyl-[acyl-carrier protein] + NADP+  (cytosol)
   Genes: Candidatus_Borkfalki_ceftriaxoniphila_HDS1380.RAST.CDS.182 or Candidatus_Borkfalki_ceftriaxoniphila_HDS1380.RAST.CDS.728 or Candidatus_Borkfalki_ceftriaxoniphila_HDS1380.RAST.CDS.703
   MetaNetX MNXR68190

14. 3-oxoacyl-[acyl-carrier-protein] synthase (n-C8:0) (3OAS80), EC 2.3.1.41
   Hexanoyl-ACP (n-C6:0ACP) + H+ + Malonyl-[acyl-carrier protein] → 3-Oxooctanoyl-[acyl-carrier protein] + acyl carrier protein + CO2  (cytosol)
   Genes: Candidatus_Borkfalki_ceftriaxoniphila_HDS1380.RAST.CDS.732 and Candidatus_Borkfalki_ceftriaxoniphila_HDS1380.RAST.CDS.727
   MetaNetX MNXR81386

15. 3-oxoacyl-[acyl-carrier-protein] reductase (n-C8:0) (3OAR80), EC 1.1.1.100
   3-Oxooctanoyl-[acyl-carrier protein] + H+ + NADPH ⇌ (R)-3-Hydroxyoctanoyl-[acyl-carrier protein] + NADP+  (cytosol)
   Genes: Candidatus_Borkfalki_ceftriaxoniphila_HDS1380.RAST.CDS.182 or Candidatus_Borkfalki_ceftriaxoniphila_HDS1380.RAST.CDS.728 or Candidatus_Borkfalki_ceftriaxoniphila_HDS1380.RAST.CDS.703
   MetaNetX MNXR68191

16. glucosamine-1-phosphate N-acetyltransferase (G1PACT), EC 2.3.1.157
   D-Glucosamine 1-phosphate + Acetyl-CoA → N-Acetyl-D-glucosamine 1-phosphate + CoA + H+  (cytosol)
   Genes: Candidatus_Borkfalki_ceftriaxoniphila_HDS1380.RAST.CDS.598 and Candidatus_Borkfalki_ceftriaxoniphila_HDS1380.RAST.CDS.598
   MetaNetX MNXR2417

17. UDP-N-Acetylglucosamine Diphosphorylase (UAGDP), EC 2.7.7.23
   N-Acetyl-D-glucosamine 1-phosphate + H+ + UTP → Diphosphate + UDP-N-acetyl-alpha-D-glucosamine(2-)  (cytosol)
   Genes: (Candidatus_Borkfalki_ceftriaxoniphila_HDS1380.RAST.CDS.598 and Candidatus_Borkfalki_ceftriaxoniphila_HDS1380.RAST.CDS.598) or Candidatus_Borkfalki_ceftriaxoniphila_HDS1380.RAST.CDS.1474
   MetaNetX MNXR105033

18. UDP-N-acetylglucosamine:undecaprenylphosphate N-acetylglucosamine -1-phosphate transferase (ACGAMT), EC 2.7.8.33
   UDP-N-acetyl-alpha-D-glucosamine(2-) + Undecaprenyl phosphate → UMP + Undecaprenyl diphospho N-acetyl-glucosamine  (cytosol)
   MetaNetX MNXR81467

19. UDP-N-acetylglucosamine 2-epimerase (UAG2E), EC 5.1.3.14
   UDP-N-acetyl-alpha-D-glucosamine(2-) ⇌ UDP-N-acetyl-D-mannosamine  (cytosol)
   MetaNetX MNXR55976

20. UDP-N-acetylglucosamine-N-acetylmuramyl-(pentapeptide)pyrophosphoryl-undecaprenol N-acetylglucosamine transferase (UAGPT3), EC 2.4.1.227
   UDP-N-acetyl-alpha-D-glucosamine(2-) + Undecaprenyl-diphospho-N-acetylmuramoyl-L-alanyl-D-glutamyl-meso-2,6-diaminopimeloyl-D-alanyl-D-alanine → H+ + Undecaprenyl-diphospho-N-acetylmuramoyl-(N-acetylglucosamine)-L-ala-D-glu-meso-2,6-diaminopimeloyl-D-ala-D-ala + UDP  (cytosol)
   Genes: Candidatus_Borkfalki_ceftriaxoniphila_HDS1380.RAST.CDS.1520
   MetaNetX MNXR55985

21. Glutamine-Fructose-6-Phosphate Transaminase (GF6PTA), EC 2.6.1.16
   D-Fructose 6-phosphate + L-glutamine → D-Glucosamine 6-phosphate + L-glutamate  (cytosol)
   Genes: Candidatus_Borkfalki_ceftriaxoniphila_HDS1380.RAST.CDS.596
   MetaNetX MNXR100107

22. phosphoglucosamine mutase (PGAMT), EC 5.4.2.10
   D-Glucosamine 1-phosphate ⇌ D-Glucosamine 6-phosphate  (cytosol)
   Genes: Candidatus_Borkfalki_ceftriaxoniphila_HDS1380.RAST.CDS.597
   MetaNetX MNXR4183

23. glutamate racemase (GLUR), EC 5.1.1.3
   D-Glutamate ⇌ L-glutamate  (cytosol)
   Genes: Candidatus_Borkfalki_ceftriaxoniphila_HDS1380.RAST.CDS.1889
   MetaNetX MNXR31606

24. UDP-N-acetylenolpyruvoylglucosamine reductase (UAPGR), EC 1.1.1.158
   H+ + NADPH + UDP-N-acetyl-3-O-(1-carboxyvinyl)-D-glucosamine → NADP+ + UDP-N-acetylmuramate  (cytosol)
   Genes: Candidatus_Borkfalki_ceftriaxoniphila_HDS1380.RAST.CDS.82
   MetaNetX MNXR55988

25. UDP-N-acetylmuramoyl-L-alanine synthetase (UAMAS), EC 6.3.2.8
   UDP-N-acetylmuramate + L-alanine + ATP → ADP + H+ + phosphate + UDP-N-acetylmuramoyl-L-alanine  (cytosol)
   Genes: Candidatus_Borkfalki_ceftriaxoniphila_HDS1380.RAST.CDS.1875
   MetaNetX MNXR55986

26. UDP-N-acetylmuramoyl-L-alanyl-D-glutamate synthetase (UAMAGS), EC 6.3.2.9
   UDP-N-acetylmuramoyl-L-alanine + ATP + D-Glutamate → ADP + H+ + phosphate + UDP-N-acetylmuramoyl-L-alanyl-D-glutamate  (cytosol)
   Genes: Candidatus_Borkfalki_ceftriaxoniphila_HDS1380.RAST.CDS.1882
   MetaNetX MNXR5205

27. UDP-N-acetylmuramoyl-L-alanyl-D-glutamyl-meso-2,6-diaminopimelate synthetase (UAAGDS), EC 6.3.2.13
   UDP-N-acetylmuramoyl-L-alanyl-D-glutamate + meso-2,6-Diaminoheptanedioate + ATP → UDP-N-acetylmuramoyl-L-alanyl-D-gamma-glutamyl-meso-2,6-diaminopimelate + ADP + H+ + phosphate  (cytosol)
   Genes: Candidatus_Borkfalki_ceftriaxoniphila_HDS1380.RAST.CDS.1884
   MetaNetX MNXR5186

28. UDP-N-acetylmuramoyl-L-alanyl-D-glutamyl-meso-2,6-diaminopimeloyl-D-alanyl-D-alanine synthetase (UGMDDS), EC 6.3.2.15
   D-Alanyl-D-alanine + ATP + UDP-N-acetylmuramoyl-L-alanyl-D-gamma-glutamyl-meso-2,6-diaminopimelate → ADP + H+ + phosphate + UDP-N-acetylmuramoyl-L-alanyl-D-glutamyl-meso-2,6-diaminopimeloyl-D-alanyl-D-alanine  (cytosol)
   Genes: Candidatus_Borkfalki_ceftriaxoniphila_HDS1380.RAST.CDS.1221
   MetaNetX MNXR5251

29. phospho-N-acetylmuramoyl-pentapeptide-transferase (meso-2,6-diaminopimelate) (PAPPT3), EC 2.7.8.13
   UDP-N-acetylmuramoyl-L-alanyl-D-glutamyl-meso-2,6-diaminopimeloyl-D-alanyl-D-alanine + Undecaprenyl phosphate → Undecaprenyl-diphospho-N-acetylmuramoyl-L-alanyl-D-glutamyl-meso-2,6-diaminopimeloyl-D-alanyl-D-alanine + UMP  (cytosol)
   Genes: Candidatus_Borkfalki_ceftriaxoniphila_HDS1380.RAST.CDS.1883
   MetaNetX MNXR4101

30. undecaprenyl-diphosphatase (UDCPDP), EC 3.6.1.27
   H2O + Undecaprenyl diphosphate → H+ + phosphate + Undecaprenyl phosphate  (cytosol)
   Genes: Candidatus_Borkfalki_ceftriaxoniphila_HDS1380.RAST.CDS.2145
   MetaNetX MNXR55989

31. UDPgalactopyranose mutase (UDPGALM), EC 5.4.99.9
   UDP-D-galactose(2-) → UDP-D-galacto-1,4-furanose  (cytosol)
   Genes: Candidatus_Borkfalki_ceftriaxoniphila_HDS1380.RAST.CDS.1063
   MetaNetX MNXR55999

Genes: Candidatus_Borkfalki_ceftriaxoniphila_HDS1380.RAST.CDS.728, Candidatus_Borkfalki_ceftriaxoniphila_HDS1380.RAST.CDS.703, Candidatus_Borkfalki_ceftriaxoniphila_HDS1380.RAST.CDS.182, Candidatus_Borkfalki_ceftriaxoniphila_HDS1380.RAST.CDS.727, Candidatus_Borkfalki_ceftriaxoniphila_HDS1380.RAST.CDS.732, Candidatus_Borkfalki_ceftriaxoniphila_HDS1380.RAST.CDS.598, Candidatus_Borkfalki_ceftriaxoniphila_HDS1380.RAST.CDS.596, Candidatus_Borkfalki_ceftriaxoniphila_HDS1380.RAST.CDS.1889, Candidatus_Borkfalki_ceftriaxoniphila_HDS1380.RAST.CDS.1883, Candidatus_Borkfalki_ceftriaxoniphila_HDS1380.RAST.CDS.597, Candidatus_Borkfalki_ceftriaxoniphila_HDS1380.RAST.CDS.1884, Candidatus_Borkfalki_ceftriaxoniphila_HDS1380.RAST.CDS.1474, Candidatus_Borkfalki_ceftriaxoniphila_HDS1380.RAST.CDS.1520, Candidatus_Borkfalki_ceftriaxoniphila_HDS1380.RAST.CDS.1882, Candidatus_Borkfalki_ceftriaxoniphila_HDS1380.RAST.CDS.1875, Candidatus_Borkfalki_ceftriaxoniphila_HDS1380.RAST.CDS.82, Candidatus_Borkfalki_ceftriaxoniphila_HDS1380.RAST.CDS.2145, Candidatus_Borkfalki_ceftriaxoniphila_HDS1380.RAST.CDS.1063, Candidatus_Borkfalki_ceftriaxoniphila_HDS1380.RAST.CDS.1221